Genome-scale model of Yarrowia lipolytica W29 (yhong075-sketch/iyali26_gem): Transport, ER to Golgi
Organism: Yarrowia lipolytica
40 reactions.

1. ceramide-2' (sphinganine:n-C24:0OH) transport (R826)
   Ceramide 1-phosphate(2-) [endoplasmic reticulum] <-> Ceramide 1-phosphate(2-) [Golgi apparatus]

2. ceramide-2' (sphinganine:n-C26:0OH) transport (R827)
   Ceramide 1-phosphate(2-) [endoplasmic reticulum] <-> Ceramide 1-phosphate(2-) [Golgi apparatus]

3. ceramide-3 (Phytosphingosine:n-C24:0OH) transport (R828)
   Trihexosyl ceramide [endoplasmic reticulum] <-> Trihexosyl ceramide [Golgi apparatus]

4. ceramide-3 (Phytosphingosine:n-C26:0OH) transport (R829)
   Trihexosyl ceramide [endoplasmic reticulum] <-> Trihexosyl ceramide [Golgi apparatus]

5. ceramide transport (R1034)
   Ceramide 1-phosphate [Golgi apparatus] <-> Ceramide 1-phosphate [endoplasmic reticulum]

6. ceramide transport (R1035)
   Ceramide 1-phosphate(2-) [Golgi apparatus] <-> Ceramide 1-phosphate(2-) [endoplasmic reticulum]

7. ceramide transport (R1036)
   Trihexosyl ceramide [Golgi apparatus] <-> Trihexosyl ceramide [endoplasmic reticulum]

8. ceramide transport (R1037)
   Ceramide 1-phosphate [Golgi apparatus] <-> Ceramide 1-phosphate [endoplasmic reticulum]

9. ceramide transport (R1038)
   Ceramide 1-phosphate(2-) [Golgi apparatus] <-> Ceramide 1-phosphate(2-) [endoplasmic reticulum]

10. ceramide transport (R1039)
   Trihexosyl ceramide [Golgi apparatus] <-> Trihexosyl ceramide [endoplasmic reticulum]

11. IPC transport (R1179)
   CDP-Inositol [Golgi apparatus] <-> CDP-Inositol [endoplasmic reticulum]

12. IPC transport (R1180)
   CDP-Inositol [Golgi apparatus] <-> CDP-Inositol [endoplasmic reticulum]

13. IPC transport (R1181)
   CDP-Inositol [Golgi apparatus] <-> CDP-Inositol [endoplasmic reticulum]

14. IPC transport (R1182)
   CDP-Inositol [Golgi apparatus] <-> CDP-Inositol [endoplasmic reticulum]

15. IPC transport (R1183)
   CDP-Inositol [Golgi apparatus] <-> CDP-Inositol [endoplasmic reticulum]

16. IPC transport (R1184)
   CDP-Inositol [Golgi apparatus] <-> CDP-Inositol [endoplasmic reticulum]

17. IPC transport (R1185)
   CDP-Inositol [Golgi apparatus] <-> CDP-Inositol [endoplasmic reticulum]

18. IPC transport (R1186)
   CDP-Inositol [Golgi apparatus] <-> CDP-Inositol [endoplasmic reticulum]

19. IPC transport (R1187)
   CDP-Inositol [Golgi apparatus] <-> CDP-Inositol [endoplasmic reticulum]

20. IPC transport (R1188)
   CDP-Inositol [Golgi apparatus] <-> CDP-Inositol [endoplasmic reticulum]

21. M(IP)2C transport (R1238)
   Phosphatidylinositol mannoside (tuberculosis) [Golgi apparatus] <-> Phosphatidylinositol mannoside (tuberculosis) [endoplasmic reticulum]

22. M(IP)2C transport (R1239)
   Mannose inositol phosphorylceramide ceramide 3 26C [Golgi apparatus] <-> Mannose inositol phosphorylceramide ceramide 3 26C [endoplasmic reticulum]

23. M(IP)2C transport (R1240)
   Mannose inositol phosphorylceramide ceramide 3 26C [Golgi apparatus] <-> Mannose inositol phosphorylceramide ceramide 3 26C [endoplasmic reticulum]

24. M(IP)2C transport (R1241)
   Phosphatidylinositol mannoside (tuberculosis) [Golgi apparatus] <-> Phosphatidylinositol mannoside (tuberculosis) [endoplasmic reticulum]

25. M(IP)2C transport (R1242)
   Phosphatidylinositol mannoside (tuberculosis) [Golgi apparatus] <-> Phosphatidylinositol mannoside (tuberculosis) [endoplasmic reticulum]

26. M(IP)2C transport (R1243)
   Phosphatidylinositol mannoside (tuberculosis) [Golgi apparatus] <-> Phosphatidylinositol mannoside (tuberculosis) [endoplasmic reticulum]

27. M(IP)2C transport (R1244)
   Mannose inositol phosphorylceramide ceramide 3 26C [Golgi apparatus] <-> Mannose inositol phosphorylceramide ceramide 3 26C [endoplasmic reticulum]

28. M(IP)2C transport (R1245)
   Mannose inositol phosphorylceramide ceramide 3 26C [Golgi apparatus] <-> Mannose inositol phosphorylceramide ceramide 3 26C [endoplasmic reticulum]

29. M(IP)2C transport (R1246)
   Phosphatidylinositol mannoside (tuberculosis) [Golgi apparatus] <-> Phosphatidylinositol mannoside (tuberculosis) [endoplasmic reticulum]

30. M(IP)2C transport (R1247)
   Phosphatidylinositol mannoside (tuberculosis) [Golgi apparatus] <-> Phosphatidylinositol mannoside (tuberculosis) [endoplasmic reticulum]

31. MIPC transport (R1253)
   Mannose inositol phosphorylceramide ceramide 3 26C [Golgi apparatus] <-> Mannose inositol phosphorylceramide ceramide 3 26C [endoplasmic reticulum]

32. MIPC transport (R1254)
   Mannose inositol phosphorylceramide ceramide 3 26C [Golgi apparatus] <-> Mannose inositol phosphorylceramide ceramide 3 26C [endoplasmic reticulum]

33. MIPC transport (R1255)
   Mannose inositol phosphorylceramide ceramide 3 26C [Golgi apparatus] <-> Mannose inositol phosphorylceramide ceramide 3 26C [endoplasmic reticulum]

34. MIPC transport (R1256)
   Mannose inositol phosphorylceramide ceramide 3 26C [Golgi apparatus] <-> Mannose inositol phosphorylceramide ceramide 3 26C [endoplasmic reticulum]

35. MIPC transport (R1257)
   Mannose inositol phosphorylceramide ceramide 3 26C [Golgi apparatus] <-> Mannose inositol phosphorylceramide ceramide 3 26C [endoplasmic reticulum]

36. MIPC transport (R1258)
   Mannose inositol phosphorylceramide ceramide 3 26C [Golgi apparatus] <-> Mannose inositol phosphorylceramide ceramide 3 26C [endoplasmic reticulum]

37. MIPC transport (R1259)
   Mannose inositol phosphorylceramide ceramide 3 26C [Golgi apparatus] <-> Mannose inositol phosphorylceramide ceramide 3 26C [endoplasmic reticulum]

38. MIPC transport (R1260)
   Mannose inositol phosphorylceramide ceramide 3 26C [Golgi apparatus] <-> Mannose inositol phosphorylceramide ceramide 3 26C [endoplasmic reticulum]

39. MIPC transport (R1261)
   Mannose inositol phosphorylceramide ceramide 3 26C [Golgi apparatus] <-> Mannose inositol phosphorylceramide ceramide 3 26C [endoplasmic reticulum]

40. MIPC transport (R1262)
   Mannose inositol phosphorylceramide ceramide 3 26C [Golgi apparatus] <-> Mannose inositol phosphorylceramide ceramide 3 26C [endoplasmic reticulum]